Methionine and cysteine metabolism in Enterococcus faecalis TX0645
Subsystem of AGORA2 Enterococcus faecalis TX0645, a genome-scale metabolic model of Enterococcus faecalis TX0645, version 2.01. It holds 19 reactions and 30 genes.

- 5 Methyltetrahydropteroyltri L glutamate + S-Adenosyl-L-homocysteine + H+ <=> S-Adenosyl-L-methionine + Tetrahydropteroyltri L glutamate in the cytosol. Methyltransferase (EC 2.1.1.-), encoded by WP_002355260.1.
- 3 S-Adenosyl-L-methionine <=> 3 5-Methylthioadenosine + 4 H+ + Nicotianamine in the cytosol. S-adenosyl-L-methionine:S-adenosyl-L-methionine 3-amino-3-carboxypropyltransferase, encoded by HMPREF9513_RS18545.
- S-Adenosyl-L-homocysteine + H2O <=> Adenosine + L-homocysteine in the cytosol. Adenosylhomocysteinase (EC 3.3.1.1), encoded by WP_002380988.1 or HMPREF9513_RS15100.
- L-homocysteine + L-serine => L-cystathionine + H2O in the cytosol. Cystathionine Beta-Synthase (EC 4.2.1.22), encoded by 749510.3.2762_8.peg or 749510.3.2868_5.peg.
- L-cystathionine + H2O => 2-Oxobutanoate + L-cysteine + Ammonium in the cytosol. Cystathionine G-Lyase (EC 4.4.1.1), encoded by HMPREF9513_RS17910.
- H2O + O-Succinyl-L-homoserine <=> 2-Oxobutanoate + H+ + Ammonium + Succinate in the cytosol. O-succinylhomoserine lyase (elimination), reversible (EC 4.2.99.9), encoded by WP_002393683.1 or WP_002358342.1.
- L-cysteine + O-Succinyl-L-homoserine <=> L-cystathionine + H+ + Succinate in the cytosol. O-succinylhomoserine lyase reversible (EC 4.2.99.9), encoded by WP_002358342.1 or WP_002393683.1.
- L-cystathionine + H2O => L-homocysteine + Ammonium + Pyruvate in the cytosol. cystathionine b-lyase (EC 4.4.1.8), encoded by 749510.3.1135_18.peg or 749510.3.144_18.peg.
- 3-Sulfolactate <=> H+ + Pyruvate + Sulfite in the cytosol. 3-sulfolactate bisulfite-lyase, encoded by WP_002409866.1 or HMPREF9513_RS16005.
- O-Acetyl-L-serine + Reduced thioredoxin + thiosulfate(2-) <=> Acetate + L-cysteine + H+ + Sulfite + Oxidized thioredoxin in the cytosol. cysteine synthase (Thiosulfate) (EC 2.5.1.47), encoded by HMPREF9513_RS18545.
- L-cysteine + H2O => Hydrogen sulfide + Ammonium + Pyruvate in the cytosol. Cysteine Desulfhydrase (EC 4.4.1.1), encoded by HMPREF9513_RS17910 or (HMPREF9513_RS09735 or HMPREF9513_RS04660).
- O-Acetyl-L-serine + Hydrogen sulfide => Acetate + L-cysteine + H+ in the cytosol. cysteine synthase (EC 2.5.1.47), encoded by 749510.3.2762_8.peg or 749510.3.2868_5.peg.
- L-Methionine Sulfoxide + Reduced thioredoxin <=> H2O + L-methionine + Oxidized thioredoxin in the cytosol. L-methionine-S-oxide reductase, reversible (EC 1.8.4.13, 1.8.4.14), encoded by HMPREF9513_RS09425.
- ATP + H2O + L-methionine => S-Adenosyl-L-methionine + phosphate + Diphosphate in the cytosol. Methionine Adenosyltransferase (EC 2.5.1.6), encoded by HMPREF9513_RS11430.
- S-Adenosyl-L-homocysteine + H2O <=> Adenine + S-Ribosyl-L-homocysteine in the cytosol. S-adenosylhomocysteine nucleosidase reversible (EC 3.2.2.9), encoded by HMPREF9513_RS10795 and HMPREF9513_RS10795.
- S-Ribosyl-L-homocysteine => 4,5-dihydroxy-2,3-pentanedione + L-homocysteine in the cytosol. S-ribosylhomocysteine cleavage enzyme (EC 4.4.1.21), encoded by HMPREF9513_RS08015 or WP_002357960.1.
- 3-Mercaptolactate + NAD+ <=> H+ + 3-mercaptopyruvate + NADH in the cytosol. 3-Mercaptolactate:NAD+ Oxidoreductase (EC 1.1.1.27), encoded by WP_002356251.1 or HMPREF9513_RS17220 or WP_002358635.1 or HMPREF9513_RS07915.
- Acetyl-CoA + L-serine => O-Acetyl-L-serine + CoA in the cytosol. Serine acetyltransferase (EC 2.3.1.30), encoded by 749510.3.127_1.peg or 749510.3.2398_3.peg.
- L-serine => Ammonium + Pyruvate in the cytosol. L-Serine Ammonia-Lyase Ec:4.3.1.17, encoded by (HMPREF9513_RS10675 or HMPREF9513_RS16660) and (HMPREF9513_RS16655 or HMPREF9513_RS10680).

Genes: WP_002355260.1, WP_002380988.1, HMPREF9513_RS15100, HMPREF9513_RS10795, HMPREF9513_RS18545, HMPREF9513_RS17910, HMPREF9513_RS09735, HMPREF9513_RS04660, 749510.3.2762_8.peg, 749510.3.2868_5.peg, 749510.3.1135_18.peg, 749510.3.144_18.peg, WP_002356251.1, HMPREF9513_RS17220, WP_002358635.1, HMPREF9513_RS07915, HMPREF9513_RS11430, HMPREF9513_RS09425, HMPREF9513_RS08015, WP_002357960.1, 749510.3.127_1.peg, 749510.3.2398_3.peg, WP_002358342.1, WP_002393683.1, WP_002409866.1, HMPREF9513_RS16005, HMPREF9513_RS10675, HMPREF9513_RS16660, HMPREF9513_RS16655, HMPREF9513_RS10680